Pentose phosphate pathway in Helicobacter pylori oki154
Subsystem of 1382923.3 (emmamglass/Bacterial_Pathogens_GENRE_Database), a genome-scale metabolic model of Helicobacter pylori oki154. It holds 14 reactions and 14 genes.
The model file names no subsystems; reactions are grouped by the subsystem or pathway that their identifiers have in BiGG, VMH, KEGG or MetaCyc, so a group may be only a fragment of its pathway.
Gene identifiers with a prefix, such as stur:STURON_00823, appear to be sequence matches in KEGG and can belong to other species.

1. Phosphoglucomutase, EC 5.4.2.2, 5.4.2.7
   Ribose 1-phosphate <=> alpha-D-Ribose 5-phosphate  (cytosol)
   Genes: stur:STURON_00823 or hpye:HPOKI154_05900 or hpye:HPOKI154_06445

2. Transketolase, EC 2.2.1.1
   D-Xylulose5-phosphate + alpha-D-Ribose 5-phosphate <=> Glyceraldehyde3-phosphate + Sedoheptulose7-phosphate  (cytosol)
   Genes: hpye:HPOKI154_01905

3. Transaldolase, EC 2.2.1.2
   Glyceraldehyde3-phosphate + Sedoheptulose7-phosphate <=> D-fructose-6-phosphate + D-Erythrose4-phosphate  (cytosol)
   Genes: hpye:HPOKI154_07480

4. D-Fructose 6-phosphate:D-glyceraldehyde-3-phosphate glycolaldehyde transferase, EC 2.2.1.1
   D-Xylulose5-phosphate + D-Erythrose4-phosphate <=> Glyceraldehyde3-phosphate + 6-O-phosphonato-beta-D-fructofuranose  (cytosol)
   Genes: hpye:HPOKI154_01905

5. 2-Dehydro-3-Deoxy-D-Gluconate-6-Phosphate D-Glyceraldehyde-3-Phosphate-Lyase, EC 4.1.2.-, 4.1.2.14
   2-Keto-3-deoxy-6-phosphogluconate <=> Pyruvate + Glyceraldehyde3-phosphate  (cytosol)
   Genes: hpye:HPOKI154_05470

6. 2-Deoxy-D-Ribose-5-Phosphate Acetaldehyde-Lyase (D-Glyceraldehyde-3-Phosphate-Forming), EC 4.1.2.4
   deoxyribose-5-phosphate <=> Acetaldehyde + Glyceraldehyde3-phosphate  (cytosol)
   Genes: tid:Thein_0176

7. 5-phosphoribose pyrophosphorylase, EC 2.7.6.1
   ATP + ribose-5-phosphate <=> AMP + H+ + PRPP  (cytosol)
   Genes: hpye:HPOKI154_03765

8. 2-Deoxy-D-ribose 1-phosphate 1,5-phosphomutase, EC 5.4.2.7
   deoxyribose-1-phosphate <=> deoxyribose-5-phosphate  (cytosol)
   Genes: hpye:HPOKI154_05900

9. 6-phosphoglucose dehydrogenase, EC 1.1.1.49
   NADP + beta-D-Glucose 6-phosphate <=> 6-phospho-D-glucono-1-5-lactone + NADPH + H+  (cytosol)
   Genes: hpye:HPOKI154_05480

10. 6-Phosphogluconolactonase, EC 3.1.1.31
   H2O + 6-phospho-D-glucono-1-5-lactone <=> H+ + 6-Phospho-D-gluconate  (cytosol)
   Genes: hpyd:HPOKI128_05195

11. Phosphogluconate Dehydrogenase (Decarboxylating), EC 1.1.1.351, 1.1.1.44
   6-Phospho-D-gluconate + NADP <=> NADPH + CO2 + D-Ribulose5-phosphate  (cytosol)
   Genes: snu:SPNA45_01674

12. 5-phosphoribose isomerase, EC 5.3.1.6
   ribose-5-phosphate <=> D-Ribulose5-phosphate  (cytosol)
   Genes: hpye:HPOKI154_02945

13. Erythrose-4-Phosphate Epimerase, EC 5.1.3.1
   D-Ribulose5-phosphate <=> D-Xylulose5-phosphate  (cytosol)
   Genes: hpye:HPOKI154_07765

14. 6-Phospho-D-gluconate hydro-lyase(2-dehydro-3-deoxy-6-phospho-D-gluconate-forming), EC 4.2.1.12
   6-Phospho-D-gluconate => 2-Dehydro-3-deoxy-D-galactonate 6-phosphate + H2O  (cytosol)
   Genes: hpye:HPOKI154_05475

Genes: stur:STURON_00823, hpye:HPOKI154_05900, hpye:HPOKI154_06445, hpye:HPOKI154_07480, hpye:HPOKI154_05470, tid:Thein_0176, hpye:HPOKI154_03765, snu:SPNA45_01674, hpye:HPOKI154_01905, hpye:HPOKI154_05480, hpye:HPOKI154_02945, hpyd:HPOKI128_05195, hpye:HPOKI154_07765, hpye:HPOKI154_05475